Nitrogen metabolism in an organism or community that the file does not name
Subsystem of NT5072 (franciscozorrilla/melanie_screen_GEMs), a genome-scale metabolic model of an organism or community that the file does not name. It holds 5 reactions and 1 gene.
The model file names no subsystems; reactions are grouped by the subsystem or pathway that their identifiers have in BiGG, VMH, KEGG or MetaCyc, so a group may be only a fragment of its pathway.

1. Carbamate kinase, EC 2.7.2.2
   ATP + CO2 + Ammonium <-> ADP + Carbamoyl phosphate + 2 H+  (cytosol)
   Genes: NZ_JVGP01000029_1_8

2. Nitrate reductase (Menaquinol-8) (periplasm), EC 1.7.99.4
   Menaquinol 8 [cytosol] + Nitrate [periplasm] -> Menaquinone 8 [cytosol] + H2O [periplasm] + Nitrite [periplasm]

3. Nitrite Reductase (Ubiquinole-8, periplasm)
   3 Ubiquinol-8 [cytosol] + 2 H+ [periplasm] + Nitrite [periplasm] -> 3 Ubiquinone-8 [cytosol] + 2 H2O [periplasm] + Ammonium [periplasm]

4. Nitrite Reductase (Menaquinole-8, periplasm)
   3 Menaquinol 8 [cytosol] + 2 H+ [periplasm] + Nitrite [periplasm] -> 3 Menaquinone 8 [cytosol] + 2 H2O [periplasm] + Ammonium [periplasm]

5. Nitric oxide reductase (rubredoxin)
   2 H+ + 2 Nitric oxide + 2 Rubredoxin reduced -> H2O + Nitrous oxide + 2 Rubredoxin oxidized  (cytosol)